A KEGG organism pathway
Organism: Poeciliopsis prolifica (blackstripe livebearer) (Eukaryotes > Animals > Fishes > other Teleostei) (part 11 of 13)
Derived from the reference map by orthology, which does not show that the pathway is active here.

Further reactions:
  Calcidiol <=> Secalciferol. Calcidiol + 2 Reduced adrenal ferredoxin + 2 H+ + Oxygen <=> Secalciferol + 2 Oxidized adrenal ferredoxin + H2O (R09516, EC 1.14.15.16). Catalysed by vitamin D3 24-hydroxylase: cyp24a1 (129372875).
  Calcitriol <=> Calcitetrol. Calcitriol + 2 Reduced adrenal ferredoxin + 2 H+ + Oxygen <=> Calcitetrol + 2 Oxidized adrenal ferredoxin + H2O (R09515, EC 1.14.15.16). Catalysed by vitamin D3 24-hydroxylase: cyp24a1.
  1-Acylglycerol <=> 1-Acyl-sn-glycerol 3-phosphate. ATP + 1-Acylglycerol <=> ADP + 1-Acyl-sn-glycerol 3-phosphate (R02757, EC 2.7.1.94). Catalysed by acylglycerol kinase: 129355768, 129361870.
  1-Acylglycerol <=> 1,2-Diacyl-sn-glycerol. Acyl-CoA + 1-Acylglycerol <=> CoA + 1,2-Diacyl-sn-glycerol (R03755, EC 2.3.1.22). Catalysed by 2-acylglycerol O-acyltransferase 2: mogat3a (129354946), mogat2 (129368798).
  1-Acylglycerol <=> 1,2-Diacyl-sn-glycerol. 2,3-Dehydroacyl-CoA + 1-Acylglycerol <=> CoA + 1,2-Diacyl-sn-glycerol (R03756, EC 2.3.1.22). Catalysed by 2-acylglycerol O-acyltransferase 2: mogat3a, mogat2.
  Lactosylceramide <=> Globotriaosylceramide. H2O + Globotriaosylceramide <=> D-Galactose + Lactosylceramide (R05961, EC 3.2.1.22). Catalysed by alpha-galactosidase: 129360714, 129360723.
  Globotriaosylceramide <=> Globoside. H2O + Globoside <=> N-Acetyl-D-galactosamine + Globotriaosylceramide (R05963, EC 3.2.1.52). Catalysed by hexosaminidase: hexa, hexb.
  Galactosylgloboside <=> Monosialylgalactosylgloboside. CMP-N-acetylneuraminate + Galactosylgloboside <=> CMP + Monosialylgalactosylgloboside (R05967, EC 2.4.3.2). Catalysed by beta-galactoside alpha-2,3-sialyltransferase (sialyltransferase 4A): 129376364; beta-galactoside alpha-2,3-sialyltransferase (sialyltransferase 4B): st3gal2.
  Monosialylgalactosylgloboside <=> V3(NeuAc)2-Gb5Cer. Monosialylgalactosylgloboside + CMP-N-acetylneuraminate <=> V3(NeuAc)2-Gb5Cer + CMP (R13175, EC 2.4.3.8). Catalysed by alpha-N-acetylneuraminate alpha-2,8-sialyltransferase (sialyltransferase 8A): st8sia1.
  Lactosylceramide <=> iGb3-Cer. UDP-D-galactose + Lactosylceramide <=> UDP + iGb3-Cer (R11320, EC 2.4.1.87). Catalysed by alpha-1,3-galactosyltransferase 2: 129353024.
  GM3 <=> GM2. UDP-N-acetyl-D-galactosamine + GM3 <=> UDP + GM2 (R05939, EC 2.4.1.92). Catalysed by (N-Acetylneuraminyl)-galactosylglucosylceramide N-acetylgalactosaminyltransferase: b4galnt1b (129357775), b4galnt1a (129372481).
  GM2 <=> GM1. UDP-D-galactose + GM2 <=> UDP + GM1 (R05941, EC 2.4.1.62). Catalysed by ganglioside galactosyltransferase: b3galt4 (129370169).
  GM1 <=> GD1a. CMP-N-acetylneuraminate + GM1 <=> CMP + GD1a (R05942, EC 2.4.3.2). Catalysed by beta-galactoside alpha-2,3-sialyltransferase (sialyltransferase 4A): 129376364; beta-galactoside alpha-2,3-sialyltransferase (sialyltransferase 4B): st3gal2.
  GD1a <=> GT1a. CMP-N-acetylneuraminate + GD1a <=> CMP + GT1a (R05943, EC 2.4.3.-). Catalysed by alpha-N-acetyl-neuraminate alpha-2,8-sialyltransferase (sialyltransferase 8E): st8sia5.
  GM2 <=> GM1. GM1 + H2O <=> GM2 + D-Galactose (R06010, EC 3.2.1.23). Catalysed by beta-galactosidase: glb1.
  GM3 <=> GM2. GM2 + H2O <=> GM3 + N-Acetyl-D-galactosamine (R06004, EC 3.2.1.52). Catalysed by hexosaminidase: hexa, hexb.
  GD3 <=> GD2. UDP-N-acetyl-D-galactosamine + GD3 <=> UDP + GD2 (R05946, EC 2.4.1.92). Catalysed by (N-Acetylneuraminyl)-galactosylglucosylceramide N-acetylgalactosaminyltransferase: b4galnt1b, b4galnt1a.
  GD2 <=> GD1b. UDP-D-galactose + GD2 <=> UDP + GD1b (R05948, EC 2.4.1.62). Catalysed by ganglioside galactosyltransferase: b3galt4.
  GD1b <=> GT1b. CMP-N-acetylneuraminate + GD1b <=> CMP + GT1b (R05949, EC 2.4.3.2). Catalysed by beta-galactoside alpha-2,3-sialyltransferase (sialyltransferase 4A): 129376364; beta-galactoside alpha-2,3-sialyltransferase (sialyltransferase 4B): st3gal2.
  GT1b <=> GQ1b. CMP-N-acetylneuraminate + GT1b <=> CMP + GQ1b (R05950, EC 2.4.99.-). Catalysed by alpha-N-acetyl-neuraminate alpha-2,8-sialyltransferase (sialyltransferase 8E): st8sia5.
  GT3 <=> GT2. UDP-N-acetyl-D-galactosamine + GT3 <=> UDP + GT2 (R05952, EC 2.4.1.92). Catalysed by (N-Acetylneuraminyl)-galactosylglucosylceramide N-acetylgalactosaminyltransferase: b4galnt1b, b4galnt1a.
  GT2 <=> GT1c. UDP-D-galactose + GT2 <=> UDP + GT1c (R05953, EC 2.4.1.62). Catalysed by ganglioside galactosyltransferase: b3galt4.
  Choline phosphate <=> Choline. Choline phosphate + H2O <=> Choline + Orthophosphate (R06871, EC 3.1.3.75). Catalysed by phosphoethanolamine/phosphocholine phosphatase: 129368221, phospho1 (129373690).
  Phosphatidylethanolamine <=> Phosphatidate. Phosphatidylethanolamine + H2O <=> Ethanolamine + Phosphatidate (R02051, EC 3.1.4.4). Catalysed by phospholipase D1/2: 129354393, pld1a, pld2; phospholipase D3/4: pld3, 129365218.
  Phosphatidylethanolamine <=> Phosphatidylserine. Phosphatidylethanolamine + L-Serine <=> Phosphatidylserine + Ethanolamine (R07376, EC 2.7.8.29). Catalysed by phosphatidylserine synthase 2: ptdss2 (129359585).
  CDP-diacylglycerol <=> Phosphatidylglycerophosphate. CDP-diacylglycerol + sn-Glycerol 3-phosphate <=> CMP + Phosphatidylglycerophosphate (R01801, EC 2.7.8.5). Catalysed by CDP-diacylglycerol---glycerol-3-phosphate 3-phosphatidyltransferase: 129367927.
  CDP-diacylglycerol + Phosphatidylglycerol <=> Cardiolipin. Phosphatidylglycerol + CDP-diacylglycerol <=> Cardiolipin + CMP (R02030, EC 2.7.8.41). Catalysed by cardiolipin synthase (CMP-forming): crls1 (129353955).
  D-Glucose 6-phosphate <=> D-Glucose. ATP + D-Glucose <=> ADP + D-Glucose 6-phosphate (R00299, EC 2.7.1.1, 2.7.1.2). Catalysed by hexokinase: hkdc1, hk1, 129370572, hk2; glucokinase: gck.
  D-Glucose 6-phosphate <=> D-Glucose. D-Glucose 6-phosphate + H2O <=> D-Glucose + Orthophosphate (R00303, EC 3.1.3.9). Catalysed by glucose-6-phosphatase: 129361013, g6pc1a.2, g6pc1a.1, g6pc3.
  D-Glucose 6-phosphate <=> D-Fructose 6-phosphate (R00771, EC 5.3.1.9). Catalysed by glucose-6-phosphate isomerase: gpib, gpia.
  D-Glucose 6-phosphate <=> 1D-myo-Inositol 3-phosphate (R07324, EC 5.5.1.4). Catalysed by myo-inositol-1-phosphate synthase: 129365134.
  D-Ornithine <=> 5-Amino-2-oxopentanoic acid. D-Ornithine + H2O + Oxygen <=> 5-Amino-2-oxopentanoic acid + Ammonia + Hydrogen peroxide (R02457, EC 1.4.3.3). Catalysed by D-amino-acid oxidase: 129372024.
  Lactosylceramide <=> Glucosylceramide. Lactosylceramide + H2O <=> Glucosylceramide + D-Galactose (R03355, EC 3.2.1.23). Catalysed by beta-galactosidase: glb1.
  Lactosylceramide <=> GA2. UDP-N-acetyl-D-galactosamine + Lactosylceramide <=> UDP + GA2 (R05938, EC 2.4.1.92). Catalysed by (N-Acetylneuraminyl)-galactosylglucosylceramide N-acetylgalactosaminyltransferase: b4galnt1b, b4galnt1a.
  GA2 <=> Asialo-GM1. UDP-D-galactose + GA2 <=> UDP + Asialo-GM1 (R05956, EC 2.4.1.62). Catalysed by ganglioside galactosyltransferase: b3galt4.
  Asialo-GM1 <=> GM1b. CMP-N-acetylneuraminate + Asialo-GM1 <=> CMP + GM1b (R05957, EC 2.4.3.2). Catalysed by beta-galactoside alpha-2,3-sialyltransferase (sialyltransferase 4A): 129376364; beta-galactoside alpha-2,3-sialyltransferase (sialyltransferase 4B): st3gal2.
  GM1b <=> GD1c. CMP-N-acetylneuraminate + GM1b <=> CMP + GD1c (R05958). Catalysed by alpha-N-acetyl-neuraminate alpha-2,8-sialyltransferase (sialyltransferase 8E): st8sia5.
  Lactosylceramide <=> Lactosylceramide sulfate. 3'-Phosphoadenylyl sulfate + Lactosylceramide <=> Adenosine 3',5'-bisphosphate + Lactosylceramide sulfate (R12960, EC 2.8.2.11). Catalysed by galactosylceramide sulfotransferase: gal3st1b, gal3st1a.
  Lactosylceramide sulfate <=> Gangliotriaosylceramide-II3 sulfate. UDP-N-acetyl-D-galactosamine + Lactosylceramide sulfate <=> UDP + Gangliotriaosylceramide-II3 sulfate (R12962, EC 2.4.1.92). Catalysed by (N-Acetylneuraminyl)-galactosylglucosylceramide N-acetylgalactosaminyltransferase: b4galnt1b, b4galnt1a.
  Lactosylceramide sulfate <=> Gangliotriaosylceramide-II3 sulfate. Gangliotriaosylceramide-II3 sulfate + H2O <=> Lactosylceramide sulfate + N-Acetyl-D-galactosamine (R12963, EC 3.2.1.52). Catalysed by hexosaminidase: hexa, hexb.
  Lactosylceramide <=> Lactosylceramide sulfate. Lactosylceramide sulfate + H2O <=> Lactosylceramide + Sulfate (R12961, EC 3.1.6.8). Catalysed by arylsulfatase A: arsa.
  Glutathione <=> Cys-Gly. Glutathione + H2O <=> Cys-Gly + L-Glutamate (R00494, EC 3.4.19.13). Catalysed by gamma-glutamyltranspeptidase / glutathione hydrolase: 129370425; gamma-glutamyltranspeptidase / glutathione hydrolase / leukotriene-C4 hydrolase: ggt1b (129366371), ggt5b (129366372), 129373062, ggt1a (129373096), ggt5a (129373146).
  Cys-Gly <=> Glycine + L-Cysteine. Cys-Gly + H2O <=> L-Cysteine + Glycine (R00899, EC 3.4.11.1, 3.4.11.2). Catalysed by leucyl aminopeptidase: zgc:152830 (129366129); aminopeptidase N: 129358453, anpeplb (129359009), 129364098, 129364324, 129364406; cytosol aminopeptidase: lap3 (129376942).
  Glutathione <=> (5-L-Glutamyl)-L-amino acid. Glutathione + L-Amino acid <=> Cys-Gly + (5-L-Glutamyl)-L-amino acid (R01262, EC 2.3.2.2). Catalysed by gamma-glutamyltranspeptidase / glutathione hydrolase: 129370425; gamma-glutamyltranspeptidase / glutathione hydrolase / leukotriene-C4 hydrolase: ggt1b, ggt5b, 129373062, ggt1a, ggt5a.
  (5-L-Glutamyl)-L-amino acid <=> 5-Oxoproline. (5-L-Glutamyl)-L-amino acid <=> 5-Oxoproline + L-Amino acid (R03749, EC 4.3.2.9). Catalysed by gamma-glutamylcyclotransferase: ggctb, ggcta.
  Glutathione <=> R-S-Glutathione. RX + Glutathione <=> Halide + R-S-Glutathione (R03522, EC 2.5.1.18). Catalysed by glutathione S-transferase: mgst2 (129353851), 129355997, 129359717, 129359719, gsta.1 (129360095), mgst3a (129361997), mgst3b (129365313), 129365940, 129365941, gstt2 (129366195), 129372408, 129372416, 129374388, 129374620, 129376327, 129376328, 129376329, 129376331, 129376397; glutathione S-transferase kappa 1: gstk1 (129371232); glutathione transferase: lancl1 (129378623).
  R-S-Glutathione <=> R-S-Cysteinylglycine. R-S-Glutathione + H2O <=> R-S-Cysteinylglycine + L-Glutamate (R03916, EC 2.3.2.2). Catalysed by gamma-glutamyltranspeptidase / glutathione hydrolase: 129370425; gamma-glutamyltranspeptidase / glutathione hydrolase / leukotriene-C4 hydrolase: ggt1b, ggt5b, 129373062, ggt1a, ggt5a.
  R-S-Cysteinylglycine <=> S-Substituted L-cysteine. R-S-Cysteinylglycine + H2O <=> S-Substituted L-cysteine + Glycine (R04951, EC 3.4.11.1, 3.4.11.2). Catalysed by leucyl aminopeptidase: zgc:152830; aminopeptidase N: 129358453, anpeplb, 129364098, 129364324, 129364406; cytosol aminopeptidase: lap3.
  S-Substituted L-cysteine <=> S-Substituted N-acetyl-L-cysteine. Acetyl-CoA + S-Substituted L-cysteine <=> CoA + S-Substituted N-acetyl-L-cysteine (R04950, EC 2.3.1.80). Catalysed by N-acetyltransferase 8: nat8l2 (129372782).
  Glutathione disulfide <=> Glutathione. 2 Glutathione + NADP+ <=> Glutathione disulfide + NADPH + H+ (R00115, EC 1.8.1.7). Catalysed by glutathione reductase (NADPH): gsr (129360521).
  Glutathione <=> 5-Oxoproline + Cys-Gly. Glutathione <=> Cys-Gly + 5-Oxoproline (R11861, EC 4.3.2.7). Catalysed by glutathione-specific gamma-glutamylcyclotransferase: 129365096, chac2 (129368096), chac1 (129369009).
  Glutathione disulfide <=> Glutathione. Hydrogen peroxide + 2 Glutathione <=> Glutathione disulfide + 2 H2O (R00274, EC 1.11.1.9). Catalysed by glutathione peroxidase: gpx1b (129354754), 129358533, gpx3 (129362624), gpx2 (129365324), gpx8 (129365881), gpx9 (129368335), gpx7 (129375990).
  Glutathione disulfide <=> Glutathione. Insulin + 2 Glutathione <=> Reduced insulin + Glutathione disulfide (R02824, EC 1.8.4.2). Catalysed by protein-disulfide reductase (glutathione): txndc12 (129378026).
  Glutathione disulfide <=> Glutathione. Lipid hydroperoxide + 2 Glutathione <=> Lipid + Glutathione disulfide + 2 H2O (R03167, EC 1.11.1.12). Catalysed by phospholipid-hydroperoxide glutathione peroxidase: 129361645, gpx4a (129371536).
  Glutathione disulfide <=> Glutathione. Protein dithiol + Glutathione disulfide <=> Protein disulfide + 2 Glutathione (R03915, EC 1.8.4.2). Catalysed by protein-disulfide reductase (glutathione): txndc12.
  Glutathione disulfide <=> Glutathione. 2 Glutathione + ROOH <=> Glutathione disulfide + H2O + ROH (R12578, EC 1.11.1.27). Catalysed by peroxiredoxin 6: 129361916, prdx6.
  Lc4Cer <=> 3'-isoLM1. CMP-N-acetylneuraminate + Lc4Cer <=> CMP + 3'-isoLM1 (R06153, EC 2.4.3.6). Catalysed by N-acetyllactosaminide alpha-2,3-sialyltransferase (sialyltransferase 6): st3gal3b (129361737); beta-galactoside alpha-2,3-sialyltransferase (sialyltransferase 4C): st3gal4 (129359343).
  Paragloboside <=> nLc5Cer. UDP-N-acetyl-D-glucosamine + Paragloboside <=> UDP + nLc5Cer (R05975, EC 2.4.1.149). Catalysed by N-acetyllactosaminide beta-1,3-N-acetylglucosaminyltransferase: b3gnt2b (129359905), si:dkey-175m17.6 (129366738).
  nLc5Cer <=> nLc6Cer. UDP-D-galactose + nLc5Cer <=> UDP + nLc6Cer (R06033, EC 2.4.1.-). Catalysed by beta-1,4-galactosyltransferase 1: 129354330, 129354410, 129360294, 129364540, 129378948, 129378949; beta-1,4-galactosyltransferase 3: 129351035, 129353575, b4galt3; beta-1,4-galactosyltransferase 4: b4galt4.
  IV2Fuc-nLc4Cer <=> III3,IV2Fuc-nLc4Cer. GDP-L-fucose + IV2Fuc-nLc4Cer <=> GDP + III3,IV2Fuc-nLc4Cer (R06095, EC 2.4.1.152, 2.4.1.-). Catalysed by 4-galactosyl-N-acetylglucosaminide 3-alpha-L-fucosyltransferase: fut9a (129365534); galactoside alpha-1,3-fucosyltransferase 4: 129369923.
  Paragloboside <=> III3Fuc-nLc4Cer. GDP-L-fucose + Paragloboside <=> GDP + III3Fuc-nLc4Cer (R06025, EC 2.4.1.152, 2.4.1.-). Catalysed by 4-galactosyl-N-acetylglucosaminide 3-alpha-L-fucosyltransferase: fut9a; galactoside alpha-1,3-fucosyltransferase 4: 129369923.
  L-Fucose <=> L-Fucono-1,5-lactone. L-Fucose + NAD+ <=> L-Fucono-1,5-lactone + NADH + H+ (R08926, EC 1.1.1.122). Catalysed by D-threo-aldose 1-dehydrogenase: hsd17b14.
  Dolichyl diphosphate <=> Dolichyl phosphate. Dolichyl diphosphate + H2O <=> Dolichyl phosphate + Orthophosphate (R01004, EC 3.6.1.43). Catalysed by dolichyldiphosphatase: dolpp1 (129374247).
  Peptide <=> L-Proline. Peptide + H2O <=> L-Proline + Peptide (R00135, EC 3.4.11.5). Catalysed by cytosol aminopeptidase: lap3.
  Pyridoxal <=> Pyridoxal phosphate. Pyridoxal phosphate + H2O <=> Pyridoxal + Orthophosphate (R00173, EC 3.1.3.74). Catalysed by pyridoxal phosphatase: pdxp; pyridoxal phosphate phosphatase PHOSPHO2: phospho2.
  P1,P3-Bis(5'-adenosyl) triphosphate <=> ADP. P1,P3-Bis(5'-adenosyl) triphosphate + H2O <=> ADP + AMP (R00187, EC 3.6.1.29). Catalysed by ectonucleotide pyrophosphatase/phosphodiesterase family member 4: enpp4 (129379111).
  L-Asparagine <=> L-Aspartate. L-Asparagine + H2O <=> L-Aspartate + Ammonia (R00485, EC 3.5.1.1). Catalysed by L-asparaginase / beta-aspartyl-peptidase: asrgl1 (129359554), si:dkey-103j14.5 (129359887).
  L-Asparagine <=> L-Aspartate. ATP + L-Aspartate + L-Glutamine + H2O <=> AMP + Diphosphate + L-Asparagine + L-Glutamate (R00578, EC 6.3.5.4). Catalysed by asparagine synthase (glutamine-hydrolysing): asns (129352781).
  ITP <=> IDP. ITP + H2O <=> IDP + Orthophosphate (R00719, EC 3.6.1.5). Catalysed by apyrase: entpd3, entpd1.
  IDP <=> IMP. IDP + H2O <=> IMP + Orthophosphate (R00961, EC 3.6.1.5, 3.6.1.6, 3.6.1.64). Catalysed by apyrase: entpd3, entpd1; ectonucleoside triphosphate diphosphohydrolase 5/6: entpd6, entpd5a, entpd5b; soluble calcium-activated nucleotidase 1: cant1a, cant1b; ectonucleoside triphosphate diphosphohydrolase 4: entpd4; U8 snoRNA-decapping enzyme: zgc:103759 (129371752).
  ITP <=> IMP. ITP + H2O <=> IMP + Diphosphate (R00720, EC 3.6.1.66). Catalysed by XTP/dITP diphosphohydrolase: itpa.
  ITP <=> IDP. ATP + IDP <=> ADP + ITP (R00722, EC 2.7.4.6). Catalysed by nucleoside-diphosphate kinase: nme6, nme7, 129352244, nme4, nme3, 129373940; adenylate/nucleoside-diphosphate kinase: ak9.
  Ethanol <=> Acetaldehyde. Ethanol + NADP+ <=> Acetaldehyde + NADPH + H+ (R00746, EC 1.1.1.2). Catalysed by alcohol dehydrogenase (NADP+): akr1a1a, akr1a1b.
  Ethanol <=> Acetaldehyde. Ethanol + NAD+ <=> Acetaldehyde + NADH + H+ (R00754, EC 1.1.1.1). Catalysed by S-(hydroxymethyl)glutathione dehydrogenase / alcohol dehydrogenase: 129360310, 129360311, 129360314, 129360315, 129374636, 129374638, 129374882.
  D-Sorbitol <=> D-Fructose. D-Sorbitol + NAD+ <=> D-Fructose + NADH + H+ (R00875, EC 1.1.1.14). Catalysed by L-iditol 2-dehydrogenase: sord.
  P1,P4-Bis(5'-uridyl) tetraphosphate <=> UTP. P1,P4-Bis(5'-uridyl) tetraphosphate + H2O <=> UTP + UMP (R00969, EC 3.6.1.17). Catalysed by bis(5'-nucleosidyl)-tetraphosphatase: nudt2.
  Dolichyl phosphate D-mannose <=> GDP-mannose + Dolichyl phosphate. GDP-mannose + Dolichyl phosphate <=> GDP + Dolichyl phosphate D-mannose (R01009, EC 2.4.1.83). Catalysed by dolichol-phosphate mannosyltransferase: dpm1 (129371640); dolichol phosphate-mannose biosynthesis regulatory protein: 129354291, 129355027; dolichol-phosphate mannosyltransferase subunit 3: dpm3 (129374936).
  D-Ribose <=> D-Ribose 5-phosphate. ATP + D-Ribose <=> ADP + D-Ribose 5-phosphate (R01051, EC 2.7.1.15). Catalysed by ribokinase: rbks (129365472).
  ADP-ribose <=> D-Ribose 5-phosphate. ADP-ribose + H2O <=> AMP + D-Ribose 5-phosphate (R01054, EC 3.6.1.13, 3.6.1.53). Catalysed by manganese-dependent ADP-ribose/CDP-alcohol diphosphatase: adprm (129377466); ADP-ribose diphosphatase / 8-oxo-dGDP phosphatase / ADP-D-ribose pyrophosphorylase: nudt5 (129376105); ADP-ribose diphosphatase: nudt9 (129363823).
  Histamine <=> L-Histidine. L-Histidine <=> Histamine + CO2 (R01167, EC 4.1.1.22). Catalysed by histidine decarboxylase: hdc (129369443).
  P1,P4-Bis(5'-guanosyl) tetraphosphate <=> GTP. P1,P4-Bis(5'-guanosyl) tetraphosphate + H2O <=> GTP + GMP (R01232, EC 3.6.1.17). Catalysed by bis(5'-nucleosidyl)-tetraphosphatase: nudt2.
  2-Oxosuccinamate <=> Oxaloacetate. 2-Oxosuccinamate + H2O <=> Oxaloacetate + Ammonia (R00348, EC 3.5.1.3). Catalysed by omega-amidase: nit2.
  Acyl-[acyl-carrier protein] <=> trans-2,3-Dehydroacyl-[acyl-carrier protein]. Acyl-[acyl-carrier protein] + NADP+ <=> trans-2,3-Dehydroacyl-[acyl-carrier protein] + NADPH + H+ (R01404, EC 1.3.1.-). Catalysed by fatty acid synthase, animal type: fasn; mitochondrial enoyl-[acyl-carrier protein] reductase / trans-2-enoyl-CoA reductase: mecr.
  D-Xylose <=> Xylitol. Xylitol + NADP+ <=> D-Xylose + NADPH + H+ (R01431, EC 1.1.1.21). Catalysed by aldehyde reductase: 129375580.
  Cob(I)alamin <=> Cobamide coenzyme. ATP + Cob(I)alamin <=> Triphosphate + Cobamide coenzyme (R01492, EC 2.5.1.17). Catalysed by cob(I)alamin adenosyltransferase: mmab.
  Deoxycytidine <=> dCMP. dCMP + H2O <=> Deoxycytidine + Orthophosphate (R01664, EC 3.1.3.5, 3.1.3.89). Catalysed by 5'-nucleotidase: nt5c2a, 129361903, 129365638, 129366363, nt5c2b, nt5c1bb, nt5c1aa, 129377518; 5'-deoxynucleotidase: hddc2; 5'-nucleotidase: nt5e.
  Deoxycytidine <=> dCMP. ATP + Deoxycytidine <=> ADP + dCMP (R01666, EC 2.7.1.74). Catalysed by deoxycitidine/deoxyadenosine/deoxyguanosine kinase: 129370753, dck.
  Pyridoxal <=> 4-Pyridoxate. Pyridoxal + Oxygen + H2O <=> 4-Pyridoxate + Hydrogen peroxide (R01709, EC 1.2.3.1). Catalysed by aldehyde oxidase: aox6.
  Pyridoxal <=> Pyridoxamine. Pyridoxamine + H2O + Oxygen <=> Pyridoxal + Ammonia + Hydrogen peroxide (R01710, EC 1.4.3.5). Catalysed by pyridoxamine 5'-phosphate oxidase: pnpo.
  Pyridoxal <=> Pyridoxine. Pyridoxine + Oxygen <=> Pyridoxal + Hydrogen peroxide (R01711, EC 1.4.3.5). Catalysed by pyridoxamine 5'-phosphate oxidase: pnpo.
  (R)-S-Lactoylglutathione <=> (R)-Lactate. (R)-S-Lactoylglutathione + H2O <=> Glutathione + (R)-Lactate (R01736, EC 3.1.2.6). Catalysed by hydroxyacylglutathione hydrolase: 129363732.
  D-Sorbitol <=> alpha-D-Glucose. D-Sorbitol + NADP+ <=> alpha-D-Glucose + NADPH + H+ (R01787, EC 1.1.1.21). Catalysed by aldehyde reductase: 129375580.
  Sedoheptulose <=> Sedoheptulose 7-phosphate. ATP + Sedoheptulose <=> ADP + Sedoheptulose 7-phosphate (R01844, EC 2.7.1.14). Catalysed by sedoheptulokinase: shpk (129368476).
  D-Glucosamine <=> D-Glucosamine 6-phosphate. ATP + D-Glucosamine <=> ADP + D-Glucosamine 6-phosphate (R01961, EC 2.7.1.1). Catalysed by hexokinase: hkdc1, hk1, 129370572, hk2.
  Histamine <=> Imidazole-4-acetaldehyde. Histamine + Oxygen + H2O <=> Imidazole-4-acetaldehyde + Ammonia + Hydrogen peroxide (R02150, EC 1.4.3.22). Catalysed by diamine oxidase: aoc1.
  Imidazole-4-acetaldehyde <=> Imidazole-4-acetate. Imidazole-4-acetaldehyde + NAD+ + H2O <=> Imidazole-4-acetate + NADH + H+ (R04065, EC 1.2.1.3). Catalysed by aldehyde dehydrogenase (NAD+): 129353754, aldh16a1, 129369842, aldh3a2b; aldehyde dehydrogenase family 9 member A1: aldh9a1b, aldh9a1a.1; aldehyde dehydrogenase family 7 member A1: aldh7a1.
  Histamine <=> N-Methylhistamine. S-Adenosyl-L-methionine + Histamine <=> S-Adenosyl-L-homocysteine + N-Methylhistamine (R02155, EC 2.1.1.8). Catalysed by histamine N-methyltransferase: 129360992.
  N-Methylhistamine <=> Methylimidazole acetaldehyde. N-Methylhistamine + H2O + Oxygen <=> Methylimidazole acetaldehyde + Ammonia + Hydrogen peroxide (R04674, EC 1.4.3.22, 1.4.3.4). Catalysed by monoamine oxidase: si:ch211-127i16.2, maoa; diamine oxidase: aoc1.
  Methylimidazole acetaldehyde <=> Methylimidazoleacetic acid. Methylimidazole acetaldehyde + NAD+ + H2O <=> Methylimidazoleacetic acid + NADH + H+ (R04996, EC 1.2.1.5). Catalysed by aldehyde dehydrogenase (NAD(P)+): aldh3b1, aldh3b4.
  5alpha-Pregnane-3,20-dione <=> Progesterone. 5alpha-Pregnane-3,20-dione + NADP+ <=> Progesterone + NADPH + H+ (R02208, EC 1.3.1.22). Catalysed by 3-oxo-5-alpha-steroid 4-dehydrogenase 1: srd5a1; 3-oxo-5-alpha-steroid 4-dehydrogenase 2: 129356393, srd5a2b; 3-oxo-5-alpha-steroid 4-dehydrogenase 3 / polyprenol reductase: srd5a3.
  Prostaglandin H2 <=> Prostaglandin G2. Prostaglandin H2 + Acceptor + H2O <=> Prostaglandin G2 + Reduced acceptor (R00073, EC 1.14.99.1). Catalysed by prostaglandin-endoperoxide synthase 1: ptgs1 (129365961), 129374323; prostaglandin-endoperoxide synthase 2: ptgs2b (129371818).
  Prostaglandin G2 <=> Arachidonate. Arachidonate + 2 Oxygen <=> Prostaglandin G2 (R01590, EC 1.14.99.1). Catalysed by prostaglandin-endoperoxide synthase 1: ptgs1, 129374323; prostaglandin-endoperoxide synthase 2: ptgs2b.
  Arachidonate <=> Phosphatidylcholine. Phosphatidylcholine + H2O <=> 1-Acyl-sn-glycero-3-phosphocholine + Arachidonate (R01317, EC 3.1.1.4). Catalysed by secretory phospholipase A2: pla2g12a, pla2g10, pla2g12b, 129366704, 129367129, proca1, 129372978, pla2g1b, 129374075, pla2g3; phospholipase B1, membrane-associated: plb1, si:dkey-177p2.18, 129375218; cytosolic phospholipase A2: 129363530, pla2g4ab; calcium-independent phospholipase A2: pla2g6; HRAS-like suppressor 3: 129366008, 129377342.
  Arachidonate <=> 12(S)-HPETE. Arachidonate + Oxygen <=> 12(S)-HPETE (R01596, EC 1.13.11.31). Catalysed by arachidonate 12-lipoxygenase: alox12 (129378384).
  Arachidonate <=> 14,15-EET. Arachidonate + Oxygen + NADPH + H+ <=> 14,15-EET + NADP+ + H2O (R07048, EC 1.14.14.1). Catalysed by cytochrome P450 family 2 subfamily J: 129377269, 129377282, 129377290.
  14,15-EET <=> 14,15-DHET. 14,15-EET + H2O <=> 14,15-DHET (R07108, EC 3.3.2.10). Catalysed by soluble epoxide hydrolase / lipid-phosphate phosphatase: 129357647.
  Arachidonate <=> 11,12-EET. Arachidonate + Oxygen + NADPH + H+ <=> 11,12-EET + NADP+ + H2O (R07050, EC 1.14.14.1). Catalysed by cytochrome P450 family 2 subfamily J: 129377269, 129377282, 129377290.
  11,12-EET <=> 11,12-DHET. 11,12-EET + H2O <=> 11,12-DHET (R07109, EC 3.3.2.10). Catalysed by soluble epoxide hydrolase / lipid-phosphate phosphatase: 129357647.
  Arachidonate <=> 8,9-EET. Arachidonate + Oxygen + NADPH + H+ <=> 8,9-EET + NADP+ + H2O (R07051, EC 1.14.14.1). Catalysed by cytochrome P450 family 2 subfamily J: 129377269, 129377282, 129377290.
  8,9-EET <=> 8,9-DHET. 8,9-EET + H2O <=> 8,9-DHET (R07110, EC 3.3.2.10). Catalysed by soluble epoxide hydrolase / lipid-phosphate phosphatase: 129357647.
  Arachidonate <=> 5,6-EET. Arachidonate + Oxygen + NADPH + H+ <=> 5,6-EET + NADP+ + H2O (R07052, EC 1.14.14.1). Catalysed by cytochrome P450 family 2 subfamily J: 129377269, 129377282, 129377290.
  5,6-EET <=> 5,6-DHET. 5,6-EET + H2O <=> 5,6-DHET (R07111, EC 3.3.2.10). Catalysed by soluble epoxide hydrolase / lipid-phosphate phosphatase: 129357647.
  Arachidonate <=> 8(S)-HPETE. Arachidonate + Oxygen <=> 8(S)-HPETE (R07053, EC 1.13.11.-). Catalysed by arachidonate 15-lipoxygenase (second type) / 8-lipoxygenase (S-type): 129367292, zgc:152891 (129370665).
  Prostaglandin H2 <=> Prostaglandin I2 (R02267, EC 5.3.99.4). Catalysed by prostacyclin synthase: ptgis (129352309), 129355747.
  Prostaglandin D2 <=> Prostaglandin H2. Prostaglandin H2 <=> Prostaglandin D2 (R02266, EC 5.3.99.2). Catalysed by prostaglandin-H2 D-isomerase: 129364693.
  Thromboxane A2 <=> Prostaglandin H2. Prostaglandin H2 <=> Thromboxane A2 (R02268, EC 5.3.99.5). Catalysed by thromboxane-A synthase: tbxas1 (129358773).
  Nicotinamide-beta-riboside <=> Nicotinamide. Nicotinamide-beta-riboside + Orthophosphate <=> Nicotinamide + alpha-D-Ribose 1-phosphate (R02294, EC 2.4.2.1). Catalysed by purine-nucleoside phosphorylase: 129351013, 129355852, pnp6, pnp4a, pnp5b, pnp5a.
  Nicotinamide-beta-riboside <=> Nicotinamide D-ribonucleotide. Nicotinamide D-ribonucleotide + H2O <=> Nicotinamide-beta-riboside + Orthophosphate (R02323, EC 3.1.3.5). Catalysed by 5'-nucleotidase: nt5c2a, 129361903, 129365638, 129366363, nt5c2b, nt5c1bb, nt5c1aa, 129377518; 5'-nucleotidase: nt5e.
  Nicotinamide D-ribonucleotide <=> NAD+. NAD+ + H2O <=> AMP + Nicotinamide D-ribonucleotide (R00103, EC 3.6.1.22, 3.6.1.9). Catalysed by ectonucleotide pyrophosphatase/phosphodiesterase family member 1/3: enpp1, 129375795; NAD+ diphosphatase: nudt13, nudt12.
  Nicotinamide D-ribonucleotide <=> Nicotinamide. Nicotinamide D-ribonucleotide + Diphosphate <=> Nicotinamide + 5-Phospho-alpha-D-ribose 1-diphosphate (R01271, EC 2.4.2.12). Catalysed by nicotinamide phosphoribosyltransferase: nampt2 (129358427), nampt1 (129375604).
  Nicotinamide-beta-riboside <=> Nicotinamide D-ribonucleotide. ATP + Nicotinamide-beta-riboside <=> ADP + Nicotinamide D-ribonucleotide (R02324, EC 2.7.1.22). Catalysed by nicotinamide/nicotinate riboside kinase: nmrk1, mibp2, mibp, 129377933.
  Bilirubin <=> Bilirubin beta-diglucuronide. 2 UDP-glucuronate + Bilirubin <=> 2 UDP + Bilirubin beta-diglucuronide (R02389, EC 2.4.1.17). Catalysed by glucuronosyltransferase: 129355650, 129355653, 129357639, 129361004, 129361927, 129364111, 129364194, 129364334, 129364375, 129365771, 129365775, 129365776, 129366226, 129366227, 129366228, 129366814, 129368102, 129373505.
  Bilirubin <=> Biliverdin. Bilirubin + NAD+ <=> Biliverdin + NADH + H+ (R02391, EC 1.3.1.24). Catalysed by biliverdin reductase: blvra (129361580); biliverdin reductase / flavin reductase: blvrb (129358719).
  Bilirubin <=> Biliverdin. Bilirubin + NADP+ <=> Biliverdin + NADPH + H+ (R02393, EC 1.3.1.24). Catalysed by biliverdin reductase: blvra; biliverdin reductase / flavin reductase: blvrb.
  Cysteamine <=> Hypotaurine. Cysteamine + Oxygen <=> Hypotaurine (R02467, EC 1.13.11.19). Catalysed by cysteamine dioxygenase: adoa (129352225), 129354244, 129355175.
  Deoxyuridine <=> dUMP. ATP + Deoxyuridine <=> ADP + dUMP (R02099, EC 2.7.1.21). Catalysed by thymidine kinase: tk2, tk1.
  Deoxyuridine <=> dUMP. dUMP + H2O <=> Deoxyuridine + Orthophosphate (R02102, EC 3.1.3.5, 3.1.3.89). Catalysed by 5'-nucleotidase: nt5c2a, 129361903, 129365638, 129366363, nt5c2b, nt5c1bb, nt5c1aa, 129377518; 5'-deoxynucleotidase: hddc2; 5'-nucleotidase: nt5e.
  Deoxyuridine <=> Uracil. Deoxyuridine + Orthophosphate <=> Uracil + 2-Deoxy-D-ribose 1-phosphate (R02484, EC 2.4.2.3, 2.4.2.4, 2.4.2.1). Catalysed by uridine phosphorylase: upp2, upp1; thymidine phosphorylase: tymp; purine-nucleoside phosphorylase: 129351013, 129355852, pnp6, pnp4a, pnp5b, pnp5a.
  (R)-Lactaldehyde <=> Methylglyoxal. (R)-Lactaldehyde + NAD+ <=> Methylglyoxal + NADH + H+ (R02527, EC 1.1.1.79). Catalysed by glyoxylate/hydroxypyruvate reductase: grhpra.
  (R)-S-Lactoylglutathione <=> Methylglyoxal. (R)-S-Lactoylglutathione <=> Glutathione + Methylglyoxal (R02530, EC 4.4.1.5). Catalysed by lactoylglutathione lyase: glo1 (129369541).
  Prostaglandin F2alpha <=> Prostaglandin E2. Prostaglandin F2alpha + NADP+ <=> Prostaglandin E2 + NADPH + H+ (R02581, EC 1.1.1.184, 1.1.1.189). Catalysed by carbonyl reductase 1: 129353950, 129353951.
  Prostaglandin E2 <=> Prostaglandin H2. Prostaglandin H2 <=> Prostaglandin E2 (R02265, EC 5.3.99.3). Catalysed by microsomal prostaglandin-E synthase 2: ptgesl (129366038); microsomal prostaglandin-E synthase 1: ptges (129374285); cytosolic prostaglandin-E synthase: ptges3b (129370353), ptges3a (129372518).
  N-Trimethyl-2-aminoethylphosphonate <=> CMP-N-trimethyl-2-aminoethylphosphonate. CTP + N-Trimethyl-2-aminoethylphosphonate <=> Diphosphate + CMP-N-trimethyl-2-aminoethylphosphonate (R02590, EC 2.7.7.15). Catalysed by choline-phosphate cytidylyltransferase: pcyt1aa, pcyt1ba, pcyt1bb.
  CMP-N-trimethyl-2-aminoethylphosphonate <=> Diacylglyceryl-N-trimethyl-2-aminoethylphosphonate. CMP-N-trimethyl-2-aminoethylphosphonate + 1,2-Diacyl-sn-glycerol <=> CMP + Diacylglyceryl-N-trimethyl-2-aminoethylphosphonate (R04922, EC 2.7.8.2). Catalysed by diacylglycerol cholinephosphotransferase: chpt1; choline/ethanolamine phosphotransferase: cept1b.

Name of this pathway: Metabolic pathways - Poeciliopsis prolifica (blackstripe livebearer)
KEGG pathway pprl01100
